A KEGG organism pathway
Organism: Paraburkholderia terricola (Prokaryotes > Bacteria > Betaproteobacteria > Paraburkholderia)
The steps and any description are KEGG's general ones. This genome's genes are matched to them by orthology.
Only part of this genome's gene assignments is listed here. (part 3 of 3)

Further reactions:
Butanoyl-CoA <=> Crotonoyl-CoA. Butanoyl-CoA + NAD+ <=> Crotonoyl-CoA + NADH + H+ (R01171, EC 1.3.1.44). Catalysed by enoyl-[acyl-carrier protein] reductase / trans-2-enoyl-CoA reductase (NAD+): CUJ90_08785.
Butanoyl-CoA <=> Crotonoyl-CoA. Butanoyl-CoA + FAD <=> FADH2 + Crotonoyl-CoA (R01175, EC 1.3.8.1). Catalysed by butyryl-CoA dehydrogenase: CUJ90_01155.
myo-Inositol <=> 2,4,6/3,5-Pentahydroxycyclohexanone. myo-Inositol + NAD+ <=> 2,4,6/3,5-Pentahydroxycyclohexanone + NADH + H+ (R01183, EC 1.1.1.18). Catalysed by myo-inositol 2-dehydrogenase / D-chiro-inositol 1-dehydrogenase: CUJ90_12615, iolG (CUJ90_12620), iolG (CUJ90_20120), iolG (CUJ90_31505).
2,4,6/3,5-Pentahydroxycyclohexanone <=> 3D-3,5/4-Trihydroxycyclohexane-1,2-dione. 2,4,6/3,5-Pentahydroxycyclohexanone <=> 3D-3,5/4-Trihydroxycyclohexane-1,2-dione + H2O (R02782, EC 4.2.1.44). Catalysed by inosose dehydratase: iolE (CUJ90_12655).
3D-3,5/4-Trihydroxycyclohexane-1,2-dione <=> 5-Deoxy-D-glucuronate. 3D-3,5/4-Trihydroxycyclohexane-1,2-dione + H2O <=> 5-Deoxy-D-glucuronate (R08603, EC 3.7.1.22). Catalysed by 3D-(3,5/4)-trihydroxycyclohexane-1,2-dione acylhydrolase (decyclizing): iolD (CUJ90_12650).
5-Deoxy-D-glucuronate <=> 2-Deoxy-5-keto-D-gluconic acid (R08503, EC 5.3.1.30). Catalysed by 5-deoxy-glucuronate isomerase: iolB (CUJ90_12660).
2-Deoxy-5-keto-D-gluconic acid <=> 2-Deoxy-5-keto-D-gluconic acid 6-phosphate. 2-Deoxy-5-keto-D-gluconic acid + ATP <=> 2-Deoxy-5-keto-D-gluconic acid 6-phosphate + ADP (R05661, EC 2.7.1.92). Catalysed by 5-dehydro-2-deoxygluconokinase: iolC (CUJ90_12645).
Benzoyl phosphate <=> Benzoate. Benzoyl phosphate + H2O <=> Benzoate + Orthophosphate (R01421, EC 3.6.1.7). Catalysed by acylphosphatase: CUJ90_23590.
Cholesterol <=> Cholest-4-en-3-one. Cholesterol + Oxygen <=> Cholest-4-en-3-one + Hydrogen peroxide (R01459, EC 1.1.3.6). Catalysed by cholesterol oxidase: CUJ90_18890.
Pyridoxine <=> Pyridoxal. Pyridoxine + NADP+ <=> Pyridoxal + NADPH + H+ (R01708, EC 1.1.1.65). Catalysed by pyridoxine 4-dehydrogenase: CUJ90_27355.
Pyridoxamine <=> Pyridoxal. Pyridoxamine + H2O + Oxygen <=> Pyridoxal + Ammonia + Hydrogen peroxide (R01710, EC 1.4.3.5). Catalysed by pyridoxamine 5'-phosphate oxidase: pdxH (CUJ90_14685).
Pyridoxine <=> Pyridoxal. Pyridoxine + Oxygen <=> Pyridoxal + Hydrogen peroxide (R01711, EC 1.4.3.5). Catalysed by pyridoxamine 5'-phosphate oxidase: pdxH.
L-Homoserine <=> O-Phospho-L-homoserine. ATP + L-Homoserine <=> ADP + O-Phospho-L-homoserine (R01771, EC 2.7.1.39). Catalysed by homoserine kinase type II: CUJ90_24580.
O-Phospho-L-homoserine <=> L-Threonine. O-Phospho-L-homoserine + H2O <=> L-Threonine + Orthophosphate (R01466, EC 4.2.3.1). Catalysed by threonine synthase: CUJ90_07645.
L-Threonine <=> Glycine. L-Threonine <=> Glycine + Acetaldehyde (R00751, EC 4.1.2.48). Catalysed by threonine aldolase: CUJ90_12745, CUJ90_27090.
L-Homoserine <=> L-Aspartate 4-semialdehyde. L-Homoserine + NAD+ <=> L-Aspartate 4-semialdehyde + NADH + H+ (R01773, EC 1.1.1.3). Catalysed by homoserine dehydrogenase: CUJ90_07640.
L-Homoserine <=> L-Aspartate 4-semialdehyde. L-Homoserine + NADP+ <=> L-Aspartate 4-semialdehyde + NADPH + H+ (R01775, EC 1.1.1.3). Catalysed by homoserine dehydrogenase: CUJ90_07640.
L-Homoserine <=> O-Succinyl-L-homoserine. Succinyl-CoA + L-Homoserine <=> CoA + O-Succinyl-L-homoserine (R01777, EC 2.3.1.46). Catalysed by homoserine O-acetyltransferase/O-succinyltransferase: CUJ90_00410.
Pectate <=> Digalacturonate. Pectate + H2O <=> Digalacturonate + Pectate (R02360, EC 3.2.1.15). Catalysed by polygalacturonase: CUJ90_29680.
Pectate <=> 4-(4-Deoxy-alpha-D-gluc-4-enuronosyl)-D-galacturonate. Pectate <=> 4-(4-Deoxy-alpha-D-gluc-4-enuronosyl)-D-galacturonate + Pectate (R02361, EC 4.2.2.2). Catalysed by pectate lyase: CUJ90_25605.
L-Rhamnofuranose <=> L-Rhamnono-1,4-lactone. L-Rhamnofuranose + NAD+ <=> L-Rhamnono-1,4-lactone + NADH + H+ (R03942, EC 1.1.1.173). Catalysed by L-rhamnose 1-dehydrogenase: CUJ90_29530.
L-Rhamnonate <=> 2-Dehydro-3-deoxy-L-rhamnonate. L-Rhamnonate <=> 2-Dehydro-3-deoxy-L-rhamnonate + H2O (R03774, EC 4.2.1.90). Catalysed by L-rhamnonate dehydratase: CUJ90_29525.
2-Dehydro-3-deoxy-L-rhamnonate <=> 2,4-Diketo-3-deoxy-L-fuconate. 2-Dehydro-3-deoxy-L-rhamnonate + NAD+ <=> 2,4-Diketo-3-deoxy-L-fuconate + NADH + H+ (R11339, EC 1.1.1.401). Catalysed by 2-dehydro-3-deoxy-L-rhamnonate dehydrogenase (NAD+): CUJ90_29515.
2,4-Diketo-3-deoxy-L-fuconate <=> (S)-Lactate. 2,4-Diketo-3-deoxy-L-fuconate + H2O <=> (S)-Lactate + Pyruvate (R10691, EC 3.7.1.26). Catalysed by 2,4-didehydro-3-deoxy-L-rhamnonate hydrolase: CUJ90_05825, CUJ90_06905.
D-Mannonate <=> D-Fructuronate. D-Mannonate + NAD+ <=> D-Fructuronate + NADH + H+ (R02454, EC 1.1.1.57). Catalysed by fructuronate reductase: CUJ90_27200.
(4R,7R)-4-Isopropenyl-7-methyl-2-oxo-oxepanone <=> (3R)-6-Hydroxy-3-isopropenyl-heptanoate. (4R,7R)-4-Isopropenyl-7-methyl-2-oxo-oxepanone + H2O <=> (3R)-6-Hydroxy-3-isopropenyl-heptanoate (R06390, EC 3.1.1.83). Catalysed by epsilon-lactone hydrolase: CUJ90_02030.
epsilon-Caprolactone <=> 6-Hydroxyhexanoic acid. epsilon-Caprolactone + H2O <=> 6-Hydroxyhexanoic acid (R03751, EC 3.1.1.17, 3.1.1.83). Catalysed by gluconolactonase: CUJ90_21985, CUJ90_25750; epsilon-lactone hydrolase: CUJ90_02030.
6-Hydroxyhexanoic acid <=> Adipate semialdehyde. 6-Hydroxyhexanoic acid + NADP+ <=> Adipate semialdehyde + NADPH + H+ (R05231, EC 1.1.1.2). Catalysed by alcohol dehydrogenase (NADP+): CUJ90_31655.
N-Succinyl-LL-2,6-diaminoheptanedioate <=> LL-2,6-Diaminoheptanedioate. N-Succinyl-LL-2,6-diaminoheptanedioate + H2O <=> Succinate + LL-2,6-Diaminoheptanedioate (R02734, EC 3.5.1.18). Catalysed by succinyl-diaminopimelate desuccinylase: CUJ90_10575.
LL-2,6-Diaminoheptanedioate <=> meso-2,6-Diaminoheptanedioate (R02735, EC 5.1.1.7). Catalysed by diaminopimelate epimerase: CUJ90_00490.
meso-2,6-Diaminoheptanedioate <=> L-Lysine. meso-2,6-Diaminoheptanedioate <=> L-Lysine + CO2 (R00451, EC 4.1.1.20). Catalysed by diaminopimelate decarboxylase: lysA (CUJ90_16560).
4-Hydroxy-3-methoxy-benzaldehyde <=> Vanillate. 4-Hydroxy-3-methoxy-benzaldehyde + NAD+ + H2O <=> Vanillate + NADH + H+ (R05699, EC 1.2.1.67). Catalysed by vanillin dehydrogenase: CUJ90_22610.
D-Fructose <=> D-Fructose 1-phosphate. Protein N(pi)-phospho-L-histidine + D-Fructose <=> Protein histidine + D-Fructose 1-phosphate (R03232, EC 2.7.1.202). Catalysed by fructose PTS system EIIBC or EIIC component: CUJ90_21205.
2-Carboxy-2,5-dihydro-5-oxofuran-2-acetate <=> 3-Carboxy-cis,cis-muconate (R03307, EC 5.5.1.2). Catalysed by 3-carboxy-cis,cis-muconate cycloisomerase: CUJ90_21710.
2-Carboxy-2,5-dihydro-5-oxofuran-2-acetate <=> 2-Oxo-2,3-dihydrofuran-5-acetate. 2-Carboxy-2,5-dihydro-5-oxofuran-2-acetate <=> 2-Oxo-2,3-dihydrofuran-5-acetate + CO2 (R03470, EC 4.1.1.44). Catalysed by 4-carboxymuconolactone decarboxylase: CUJ90_07695, pcaC (CUJ90_21700), CUJ90_29745.
3-Hydroxy-3-(4-methylpent-3-en-1-yl)glutaryl-CoA <=> 7-Methyl-3-oxo-6-octenoyl-CoA. 3-Hydroxy-3-(4-methylpent-3-en-1-yl)glutaryl-CoA <=> 7-Methyl-3-oxo-6-octenoyl-CoA + Acetate (R08090, EC 4.1.3.4). Catalysed by hydroxymethylglutaryl-CoA lyase: CUJ90_01100, CUJ90_23845, CUJ90_25480.
7-Methyl-3-oxo-6-octenoyl-CoA <=> 5-Methylhex-4-enoyl-CoA + Acetyl-CoA. 7-Methyl-3-oxo-6-octenoyl-CoA + CoA <=> 5-Methylhex-4-enoyl-CoA + Acetyl-CoA (R08091, EC 2.3.1.16). Catalysed by acetyl-CoA acyltransferase: CUJ90_02165.
(2E)-5-Methylhexa-2,4-dienoyl-CoA <=> 3-Hydroxy-5-methylhex-4-enoyl-CoA. (2E)-5-Methylhexa-2,4-dienoyl-CoA + H2O <=> 3-Hydroxy-5-methylhex-4-enoyl-CoA (R08093, EC 4.2.1.17). Catalysed by enoyl-CoA hydratase: CUJ90_15990.
5-Methyl-3-oxo-4-hexenoyl-CoA <=> 3-Methylcrotonyl-CoA. 5-Methyl-3-oxo-4-hexenoyl-CoA + CoA <=> 3-Methylcrotonyl-CoA + Acetyl-CoA (R08095, EC 2.3.1.16). Catalysed by acetyl-CoA acyltransferase: CUJ90_02165.
2-Chloromaleylacetate <=> 2-Maleylacetate. 2-Chloromaleylacetate + NADH <=> 2-Maleylacetate + NAD+ + Cl- (R05355, EC 1.3.1.32). Catalysed by maleylacetate reductase: CUJ90_31520.
2-Aminoethylphosphonate <=> Phosphonoacetaldehyde. 2-Aminoethylphosphonate + Pyruvate <=> Phosphonoacetaldehyde + L-Alanine (R04152, EC 2.6.1.37). Catalysed by 2-aminoethylphosphonate-pyruvate transaminase: CUJ90_26950.
O-Phospho-L-serine <=> 3-Phosphonooxypyruvate. O-Phospho-L-serine + 2-Oxoglutarate <=> 3-Phosphonooxypyruvate + L-Glutamate (R04173, EC 2.6.1.52). Catalysed by phosphoserine aminotransferase: CUJ90_13655.
2,3,4,5-Tetrahydrodipicolinate <=> (2S,4S)-4-Hydroxy-2,3,4,5-tetrahydrodipicolinate. 2,3,4,5-Tetrahydrodipicolinate + NAD+ + H2O <=> (2S,4S)-4-Hydroxy-2,3,4,5-tetrahydrodipicolinate + NADH + H+ (R04198, EC 1.17.1.8). Catalysed by 4-hydroxy-tetrahydrodipicolinate reductase: CUJ90_15470.
2,3,4,5-Tetrahydrodipicolinate <=> (2S,4S)-4-Hydroxy-2,3,4,5-tetrahydrodipicolinate. 2,3,4,5-Tetrahydrodipicolinate + NADP+ + H2O <=> (2S,4S)-4-Hydroxy-2,3,4,5-tetrahydrodipicolinate + NADPH + H+ (R04199, EC 1.17.1.8). Catalysed by 4-hydroxy-tetrahydrodipicolinate reductase: CUJ90_15470.
3-Chloro-cis,cis-muconate <=> Protoanemonin. 3-Chloro-cis,cis-muconate <=> Protoanemonin + Hydrochloric acid + CO2 (R05390, EC 5.5.1.1). Catalysed by muconate cycloisomerase: CUJ90_10110.
Protoanemonin <=> cis-Acetylacrylate. Protoanemonin + H2O <=> cis-Acetylacrylate (R05510, EC 3.1.1.45). Catalysed by carboxymethylenebutenolidase: CUJ90_00650, CUJ90_22465, CUJ90_24625.
2-Bromomaleylacetate <=> 2-Maleylacetate. 2-Bromomaleylacetate + NADH + H+ <=> 2-Maleylacetate + NAD+ + Bromide (R07781, EC 1.3.1.32). Catalysed by maleylacetate reductase: CUJ90_31520.
2,3,4,5-Tetrahydrodipicolinate <=> N-Succinyl-2-L-amino-6-oxoheptanedioate. Succinyl-CoA + 2,3,4,5-Tetrahydrodipicolinate + H2O <=> CoA + N-Succinyl-2-L-amino-6-oxoheptanedioate (R04365, EC 2.3.1.117). Catalysed by 2,3,4,5-tetrahydropyridine-2,6-dicarboxylate N-succinyltransferase: dapD (CUJ90_10565).
N-Succinyl-LL-2,6-diaminoheptanedioate <=> N-Succinyl-2-L-amino-6-oxoheptanedioate. N-Succinyl-LL-2,6-diaminoheptanedioate + 2-Oxoglutarate <=> N-Succinyl-2-L-amino-6-oxoheptanedioate + L-Glutamate (R04475, EC 2.6.1.17). Catalysed by acetylornithine/N-succinyldiaminopimelate aminotransferase: CUJ90_14290; N-succinyldiaminopimelate aminotransferase: CUJ90_10560.
cis-4-Carboxymethylenebut-2-en-4-olide <=> 2-Maleylacetate. cis-4-Carboxymethylenebut-2-en-4-olide + H2O <=> 2-Maleylacetate (R03893, EC 3.1.1.45). Catalysed by carboxymethylenebutenolidase: CUJ90_00650, CUJ90_22465, CUJ90_24625.
Ethanol <=> Acetaldehyde. Ethanol + 2 Ferricytochrome c <=> 2 Ferrocytochrome c + Acetaldehyde + 2 H+ (R05198, EC 1.1.2.8). Catalysed by alcohol dehydrogenase (cytochrome c): CUJ90_09050.
2-Chloroethanol <=> Chloroacetaldehyde. 2-Chloroethanol + 2 Ferricytochrome c <=> Chloroacetaldehyde + 2 Ferrocytochrome c + 2 H+ (R05285, EC 1.1.2.8). Catalysed by alcohol dehydrogenase (cytochrome c): CUJ90_09050.
Chloroacetaldehyde <=> Chloroacetic acid. Chloroacetaldehyde + NAD+ + H2O <=> Chloroacetic acid + NADH + H+ (R05286, EC 1.2.1.3). Catalysed by aldehyde dehydrogenase (NAD+): CUJ90_04075, CUJ90_09805, CUJ90_26200, CUJ90_26600, CUJ90_30730.
Chloroacetic acid <=> Glycolate. Chloroacetic acid + H2O <=> Glycolate + Hydrochloric acid (R05287, EC 3.8.1.2, 3.8.1.3). Catalysed by 2-haloacid dehalogenase: CUJ90_10680, CUJ90_16130, CUJ90_26500, CUJ90_26605; haloacetate dehalogenase: CUJ90_01065, CUJ90_26400.
4-Methylmuconolactone <=> 3-Methyl-cis,cis-hexadienedioate (R05300, EC 5.5.1.1). Catalysed by muconate cycloisomerase: CUJ90_10110.
trans-3-Chloro-2-propene-1-ol <=> trans-3-Chloroallyl aldehyde. trans-3-Chloro-2-propene-1-ol + NAD+ <=> trans-3-Chloroallyl aldehyde + NADH + H+ (R05233, EC 1.1.1.1). Catalysed by S-(hydroxymethyl)glutathione dehydrogenase / alcohol dehydrogenase: CUJ90_14835, CUJ90_19560; alcohol dehydrogenase, propanol-preferring: CUJ90_08915, CUJ90_09000.
trans-3-Chloroallyl aldehyde <=> trans-3-Chloroacrylic acid. trans-3-Chloroallyl aldehyde + H2O <=> trans-3-Chloroacrylic acid + 2 H+ (R05237, EC 1.2.1.3). Catalysed by aldehyde dehydrogenase (NAD+): CUJ90_04075, CUJ90_09805, CUJ90_26200, CUJ90_26600, CUJ90_30730.
cis-3-Chloro-2-propene-1-ol <=> cis-3-Chloroallyl aldehyde. cis-3-Chloro-2-propene-1-ol + NAD+ <=> cis-3-Chloroallyl aldehyde + NADH + H+ (R05234, EC 1.1.1.1). Catalysed by S-(hydroxymethyl)glutathione dehydrogenase / alcohol dehydrogenase: CUJ90_14835, CUJ90_19560; alcohol dehydrogenase, propanol-preferring: CUJ90_08915, CUJ90_09000.
cis-3-Chloroallyl aldehyde <=> cis-3-Chloroacrylic acid. cis-3-Chloroallyl aldehyde + H2O <=> cis-3-Chloroacrylic acid + 2 H+ (R05238, EC 1.2.1.3). Catalysed by aldehyde dehydrogenase (NAD+): CUJ90_04075, CUJ90_09805, CUJ90_26200, CUJ90_26600, CUJ90_30730.
Benzoylacetyl-CoA <=> Benzoyl-CoA. Benzoylacetyl-CoA + CoA <=> Benzoyl-CoA + Acetyl-CoA (R05506, EC 2.3.1.16). Catalysed by acetyl-CoA acyltransferase: CUJ90_02165.
3-(3-Hydroxyphenyl)propanoic acid <=> 3-(2,3-Dihydroxyphenyl)propanoate. 3-(3-Hydroxyphenyl)propanoic acid + Oxygen + NADH + H+ <=> 3-(2,3-Dihydroxyphenyl)propanoate + H2O + NAD+ (R06786, EC 1.14.13.127). Catalysed by 3-(3-hydroxy-phenyl)propionate hydroxylase: CUJ90_22900.
Phenylpropanoate <=> cis-3-(Carboxy-ethyl)-3,5-cyclo-hexadiene-1,2-diol. Phenylpropanoate + Oxygen + NADH + H+ <=> cis-3-(Carboxy-ethyl)-3,5-cyclo-hexadiene-1,2-diol + NAD+ (R06782, EC 1.14.12.19). Catalysed by 3-phenylpropionate/trans-cinnamate dioxygenase ferredoxin reductase component: CUJ90_23460, CUJ90_25210; 3-phenylpropionate/trans-cinnamate dioxygenase ferredoxin component: CUJ90_23520, CUJ90_25200.
4-Chlorocatechol <=> 3-Chloro-cis,cis-muconate. 4-Chlorocatechol + Oxygen <=> 3-Chloro-cis,cis-muconate (R04258, EC 1.13.11.1). Catalysed by catechol 1,2-dioxygenase: catA.
cis-2-Chloro-4-carboxymethylenebut-2-en-1,4-olide <=> 2-Chloromaleylacetate. cis-2-Chloro-4-carboxymethylenebut-2-en-1,4-olide + H2O <=> 2-Chloromaleylacetate (R05511, EC 3.1.1.45). Catalysed by carboxymethylenebutenolidase: CUJ90_00650, CUJ90_22465, CUJ90_24625.
trans-4-Carboxymethylenebut-2-en-4-olide <=> 2-Maleylacetate. trans-4-Carboxymethylenebut-2-en-4-olide + H2O <=> 2-Maleylacetate (R06838, EC 3.1.1.45). Catalysed by carboxymethylenebutenolidase: CUJ90_00650, CUJ90_22465, CUJ90_24625.
Urea-1-carboxylate <=> CO2. Urea-1-carboxylate + H2O <=> 2 CO2 + 2 Ammonia (R00005, EC 3.5.1.54). Catalysed by allophanate hydrolase: atzF (CUJ90_03350).
D-Mannonate <=> 2-Dehydro-3-deoxy-D-gluconate. D-Mannonate <=> 2-Dehydro-3-deoxy-D-gluconate + H2O (R05606, EC 4.2.1.8). Catalysed by mannonate dehydratase: CUJ90_27205.
Ferulate <=> Feruloyl-CoA. Ferulate + CoA + ATP <=> Feruloyl-CoA + Products of ATP breakdown (R05744, EC 6.2.1.34). Catalysed by trans-feruloyl-CoA synthase: CUJ90_22605.
(4S,7R)-4-Isopropenyl-7-methyl-2-oxo-oxepanone <=> (3S)-6-Hydroxy-3-isopropenyl-heptanoate. (4S,7R)-4-Isopropenyl-7-methyl-2-oxo-oxepanone + H2O <=> (3S)-6-Hydroxy-3-isopropenyl-heptanoate (R06392, EC 3.1.1.83). Catalysed by epsilon-lactone hydrolase: CUJ90_02030.
2,5-Dichloro-carboxymethylenebut-2-en-4-olide <=> 2,5-Dichloro-4-oxohex-2-enedioate. 2,5-Dichloro-carboxymethylenebut-2-en-4-olide + H2O <=> 2,5-Dichloro-4-oxohex-2-enedioate (R06835, EC 3.1.1.45). Catalysed by carboxymethylenebutenolidase: CUJ90_00650, CUJ90_22465, CUJ90_24625.
2,5-Dichloro-4-oxohex-2-enedioate <=> 2-Chloro-3-oxoadipate. 2,5-Dichloro-4-oxohex-2-enedioate + 2 NADH + 2 H+ <=> 2-Chloro-3-oxoadipate + Hydrochloric acid + 2 NAD+ (R06848, EC 1.3.1.32). Catalysed by maleylacetate reductase: CUJ90_31520.
1-Hydroxymethylnaphthalene <=> 1-Naphthaldehyde. 1-Hydroxymethylnaphthalene + NAD+ <=> 1-Naphthaldehyde + NADH + H+ (R06917, EC 1.1.1.1). Catalysed by S-(hydroxymethyl)glutathione dehydrogenase / alcohol dehydrogenase: CUJ90_14835, CUJ90_19560; alcohol dehydrogenase, propanol-preferring: CUJ90_08915, CUJ90_09000.
(2-Naphthyl)methanol <=> 2-Naphthaldehyde. (2-Naphthyl)methanol + NAD+ <=> 2-Naphthaldehyde + NADH + H+ (R06927, EC 1.1.1.1). Catalysed by S-(hydroxymethyl)glutathione dehydrogenase / alcohol dehydrogenase: CUJ90_14835, CUJ90_19560; alcohol dehydrogenase, propanol-preferring: CUJ90_08915, CUJ90_09000.
2-Phenylacetamide <=> Phenylacetic acid. 2-Phenylacetamide + H2O <=> Phenylacetic acid + Ammonia (R02540, EC 3.5.1.4). Catalysed by amidase: CUJ90_00645, CUJ90_22480.
Phenylacetonitrile <=> Phenylacetic acid. Phenylacetonitrile + 2 H2O <=> Phenylacetic acid + Ammonia (R07855, EC 3.5.5.1). Catalysed by nitrilase: CUJ90_10065.
Benzonitrile <=> Benzoate. Benzonitrile + 2 H2O <=> Benzoate + Ammonia (R05591, EC 3.5.5.1). Catalysed by nitrilase: CUJ90_10065.
Benzamide <=> Benzoate. Benzamide + H2O <=> Benzoate + Ammonia (R05590, EC 3.5.1.4). Catalysed by amidase: CUJ90_00645, CUJ90_22480.
2-Fluorobenzoate <=> 2-Fluorocyclohexadiene-cis,cis-1,2-diol-1-carboxylate. 2-Fluorobenzoate + NADH + H+ + Oxygen <=> 2-Fluorocyclohexadiene-cis,cis-1,2-diol-1-carboxylate + NAD+ (R08100, EC 1.14.12.10). Catalysed by benzoate/toluate 1,2-dioxygenase subunit alpha: CUJ90_10095; benzoate/toluate 1,2-dioxygenase subunit beta: benB; benzoate/toluate 1,2-dioxygenase reductase component: CUJ90_10085.
2-Fluorobenzoate <=> 6-Fluorocyclohexadiene-cis,cis-1,2-diol-1-carboxylate. 2-Fluorobenzoate + NADH + H+ + Oxygen <=> 6-Fluorocyclohexadiene-cis,cis-1,2-diol-1-carboxylate + NAD+ (R08101, EC 1.14.12.10). Catalysed by benzoate/toluate 1,2-dioxygenase subunit alpha: CUJ90_10095; benzoate/toluate 1,2-dioxygenase subunit beta: benB; benzoate/toluate 1,2-dioxygenase reductase component: CUJ90_10085.
3-Fluorocatechol <=> 2-Fluoro-cis,cis-muconate. 3-Fluorocatechol + Oxygen <=> 2-Fluoro-cis,cis-muconate (R08114, EC 1.13.11.1). Catalysed by catechol 1,2-dioxygenase: catA.
5-Fluoromuconolactone <=> 2-Maleylacetate. 5-Fluoromuconolactone + H2O <=> 2-Maleylacetate + Hydrofluoric acid (R08120, EC 3.1.1.45). Catalysed by carboxymethylenebutenolidase: CUJ90_00650, CUJ90_22465, CUJ90_24625.
4-Fluorocatechol <=> 3-Fluoro-cis,cis-muconate. 4-Fluorocatechol + Oxygen <=> 3-Fluoro-cis,cis-muconate (R08115, EC 1.13.11.1). Catalysed by catechol 1,2-dioxygenase: catA.
3-Fluoro-cis,cis-muconate <=> 4-Fluoromuconolactone (R08116, EC 5.5.1.1). Catalysed by muconate cycloisomerase: CUJ90_10110.
4-Fluoromuconolactone <=> 2-Maleylacetate. 4-Fluoromuconolactone + H2O <=> 2-Maleylacetate + Hydrofluoric acid (R08121, EC 3.1.1.45). Catalysed by carboxymethylenebutenolidase: CUJ90_00650, CUJ90_22465, CUJ90_24625.
3-Fluorobenzoate <=> 3-Fluorocyclohexadiene-cis,cis-1,2-diol-1-carboxylate. 3-Fluorobenzoate + NADH + Oxygen + H+ <=> 3-Fluorocyclohexadiene-cis,cis-1,2-diol-1-carboxylate + NAD+ (R08108, EC 1.14.12.10). Catalysed by benzoate/toluate 1,2-dioxygenase subunit alpha: CUJ90_10095; benzoate/toluate 1,2-dioxygenase subunit beta: benB; benzoate/toluate 1,2-dioxygenase reductase component: CUJ90_10085.
3-Fluorocyclohexadiene-cis,cis-1,2-diol-1-carboxylate <=> 3-Fluorocatechol. 3-Fluorocyclohexadiene-cis,cis-1,2-diol-1-carboxylate + NAD+ <=> 3-Fluorocatechol + NADH + CO2 + H+ (R08111, EC 1.3.1.25). Catalysed by dihydroxycyclohexadiene carboxylate dehydrogenase: benD.
3-Fluorobenzoate <=> 5-Fluorocyclohexadiene-cis,cis-1,2-diol-1-carboxylate. 3-Fluorobenzoate + NADH + H+ + Oxygen <=> 5-Fluorocyclohexadiene-cis,cis-1,2-diol-1-carboxylate + NAD+ (R08109, EC 1.14.12.10). Catalysed by benzoate/toluate 1,2-dioxygenase subunit alpha: CUJ90_10095; benzoate/toluate 1,2-dioxygenase subunit beta: benB; benzoate/toluate 1,2-dioxygenase reductase component: CUJ90_10085.
5-Fluorocyclohexadiene-cis,cis-1,2-diol-1-carboxylate <=> 4-Fluorocatechol. 5-Fluorocyclohexadiene-cis,cis-1,2-diol-1-carboxylate + NAD+ <=> 4-Fluorocatechol + NADH + CO2 + H+ (R08112, EC 1.3.1.25). Catalysed by dihydroxycyclohexadiene carboxylate dehydrogenase: benD.
4-Fluorobenzoate <=> 4-Fluorocyclohexadiene-cis,cis-1,2-diol-1-carboxylate. 4-Fluorobenzoate + NADH + H+ + Oxygen <=> 4-Fluorocyclohexadiene-cis,cis-1,2-diol-1-carboxylate + NAD+ (R08110, EC 1.14.12.10). Catalysed by benzoate/toluate 1,2-dioxygenase subunit alpha: CUJ90_10095; benzoate/toluate 1,2-dioxygenase subunit beta: benB; benzoate/toluate 1,2-dioxygenase reductase component: CUJ90_10085.
4-Fluorocyclohexadiene-cis,cis-1,2-diol-1-carboxylate <=> 4-Fluorocatechol. 4-Fluorocyclohexadiene-cis,cis-1,2-diol-1-carboxylate + NAD+ <=> 4-Fluorocatechol + NADH + CO2 + H+ (R08113, EC 1.3.1.25). Catalysed by dihydroxycyclohexadiene carboxylate dehydrogenase: benD.
L-Fucose <=> L-Fucono-1,5-lactone. L-Fucose + NAD+ <=> L-Fucono-1,5-lactone + NADH + H+ (R08926, EC 1.1.1.122). Catalysed by D-threo-aldose 1-dehydrogenase: CUJ90_24040.
L-Fucono-1,5-lactone <=> L-Fuconate. L-Fucono-1,5-lactone + H2O <=> L-Fuconate (R10689, EC 3.1.1.120). Catalysed by L-fucono-1,5-lactonase: CUJ90_24045.
L-Fuconate <=> 2-Dehydro-3-deoxy-L-fuconate. L-Fuconate <=> 2-Dehydro-3-deoxy-L-fuconate + H2O (R03688, EC 4.2.1.68). Catalysed by L-fuconate dehydratase: CUJ90_27840.
2-Dehydro-3-deoxy-L-fuconate <=> 2,4-Diketo-3-deoxy-L-fuconate. 2-Dehydro-3-deoxy-L-fuconate + NAD+ <=> 2,4-Diketo-3-deoxy-L-fuconate + NADH + H+ (R10690, EC 1.1.1.434). Catalysed by 2-dehydro-3-deoxy-L-fuconate 4-dehydrogenase: CUJ90_24050.
Tetrachlorocatechol <=> Tetrachloro-cis,cis-muconate. Tetrachlorocatechol + Oxygen <=> Tetrachloro-cis,cis-muconate (R09134, EC 1.13.11.1). Catalysed by catechol 1,2-dioxygenase: catA.
2,3,5-Trichlorodienelactone <=> 2,3,5-Trichloromaleylacetate. 2,3,5-Trichlorodienelactone + H2O <=> 2,3,5-Trichloromaleylacetate (R09136, EC 3.1.1.45). Catalysed by carboxymethylenebutenolidase: CUJ90_00650, CUJ90_22465, CUJ90_24625.
2,3,5-Trichloromaleylacetate <=> 2,4-Dichloro-3-oxoadipate. 2,3,5-Trichloromaleylacetate + 2 NADH + 2 H+ <=> 2,4-Dichloro-3-oxoadipate + 2 NAD+ + Hydrochloric acid (R09137, EC 1.3.1.32). Catalysed by maleylacetate reductase: CUJ90_31520.
2,3,5-Trichloromaleylacetate <=> 2,4-Dichloro-3-oxoadipate. 2,3,5-Trichloromaleylacetate + 2 NADPH + 2 H+ <=> 2,4-Dichloro-3-oxoadipate + 2 NADP+ + Hydrochloric acid (R09138, EC 1.3.1.32). Catalysed by maleylacetate reductase: CUJ90_31520.
3-Chloro-2-methyldienelactone <=> 3-Chloro-2-methylmaleylacetate. 3-Chloro-2-methyldienelactone + H2O <=> 3-Chloro-2-methylmaleylacetate (R09220, EC 3.1.1.45). Catalysed by carboxymethylenebutenolidase: CUJ90_00650, CUJ90_22465, CUJ90_24625.
2-Chloro-5-methyl-cis-dienelactone <=> 2-Chloro-5-methylmaleylacetate. 2-Chloro-5-methyl-cis-dienelactone + H2O <=> 2-Chloro-5-methylmaleylacetate (R09222, EC 3.1.1.45). Catalysed by carboxymethylenebutenolidase: CUJ90_00650, CUJ90_22465, CUJ90_24625.
2-Chloro-5-methylmaleylacetate <=> 5-Methylmaleylacetate. 2-Chloro-5-methylmaleylacetate + NADH + H+ <=> 5-Methylmaleylacetate + NAD+ + Hydrochloric acid (R09223, EC 1.3.1.32). Catalysed by maleylacetate reductase: CUJ90_31520.
5-Methylmaleylacetate <=> 2-Methyl-3-oxoadipate. 5-Methylmaleylacetate + NADH + H+ <=> 2-Methyl-3-oxoadipate + NAD+ (R09224, EC 1.3.1.32). Catalysed by maleylacetate reductase: CUJ90_31520.
Ethanol <=> Acetaldehyde. Ethanol + Ubiquinone <=> Acetaldehyde + Ubiquinol (R09479, EC 1.1.5.5). Catalysed by alcohol dehydrogenase (quinone), cytochrome c subunit: CUJ90_09110, CUJ90_09435, CUJ90_32240.
1D-chiro-Inositol <=> 1-Keto-D-chiro-inositol. 1D-chiro-Inositol + NAD+ <=> 1-Keto-D-chiro-inositol + NADH + H+ (R09951, EC 1.1.1.369). Catalysed by myo-inositol 2-dehydrogenase / D-chiro-inositol 1-dehydrogenase: CUJ90_12615, iolG.
Methanesulfonic acid <=> Sulfite. Methanesulfonic acid + Reduced FMN + Oxygen <=> FMN + Sulfite + H2O + Formaldehyde (R10206, EC 1.14.14.34, 1.14.14.5). Catalysed by FMN reductase: msuE (CUJ90_20705), CUJ90_29475; alkanesulfonate monooxygenase: ssuD (CUJ90_07365), CUJ90_11745.
Furfural <=> 2-Furoate. Furfural + H2O + Oxygen <=> 2-Furoate + Hydrogen peroxide (R10212). Catalysed by 5-(hydroxymethyl)furfural/furfural oxidase: CUJ90_26195.
L-Rhamnose <=> L-Rhamnono-1,4-lactone. L-Rhamnose + NADP+ <=> L-Rhamnono-1,4-lactone + NADPH + H+ (R10788, EC 1.1.1.377, 1.1.1.378). Catalysed by L-rhamnose 1-dehydrogenase: CUJ90_29530.
5-Hydroxymethyl-2-furaldehyde <=> 2,5-Furandicarboxylate. 5-Hydroxymethyl-2-furaldehyde + 3 Oxygen + 2 H2O <=> 2,5-Furandicarboxylate + 3 Hydrogen peroxide (R10858, EC 1.1.3.47). Catalysed by 5-(hydroxymethyl)furfural/furfural oxidase: CUJ90_26195.
L-Rhamnose <=> L-Rhamnono-1,4-lactone. L-Rhamnose + NAD+ <=> L-Rhamnono-1,4-lactone + NADH + H+ (R10995, EC 1.1.1.378). Catalysed by L-rhamnose 1-dehydrogenase: CUJ90_29530.
2,4-Dimethylphenol <=> 4-Hydroxy-3-methylbenzaldehyde. 2,4-Dimethylphenol + 4 Oxidized azurin + H2O <=> 4-Hydroxy-3-methylbenzaldehyde + 4 Reduced azurin + 4 H+ (R11194, EC 1.17.9.1). Catalysed by 4-cresol dehydrogenase (hydroxylating) flavoprotein subunit: CUJ90_10970.
Oxamate <=> Ammonia + Oxalate. Oxamate + H2O <=> Oxalate + Ammonia (R11617, EC 3.5.1.126). Catalysed by oxamate amidohydrolase: CUJ90_21785, CUJ90_30665.
3,24-Dioxocholest-4-en-26-oyl-CoA <=> 3-Oxochol-4-en-24-oyl-CoA. 3,24-Dioxocholest-4-en-26-oyl-CoA + CoA <=> 3-Oxochol-4-en-24-oyl-CoA + Propanoyl-CoA (R13467, EC 2.3.1.16). Catalysed by acetyl-CoA acyltransferase: CUJ90_02165.
3,22-Dioxochol-4-en-24-oyl-CoA <=> 3-Oxopregnene-20-carboxyl-CoA. 3,22-Dioxochol-4-en-24-oyl-CoA + CoA <=> 3-Oxopregnene-20-carboxyl-CoA + Acetyl-CoA (R13471, EC 2.3.1.16). Catalysed by acetyl-CoA acyltransferase: CUJ90_02165.
3-[(3aS,4S,5R,7aS)-5-Hydroxy-7a-methyl-1-oxooctahydro-1H-inden-4-yl]-3-oxopropanoyl-CoA <=> (3aS,4S,5R,7aS)-5-Hydroxy-7a-methyl-1-oxooctahydro-1H-indene-4-carboxyl-CoA + Acetyl-CoA. 3-[(3aS,4S,5R,7aS)-5-Hydroxy-7a-methyl-1-oxooctahydro-1H-inden-4-yl]-3-oxopropanoyl-CoA + CoA <=> (3aS,4S,5R,7aS)-5-Hydroxy-7a-methyl-1-oxooctahydro-1H-indene-4-carboxyl-CoA + Acetyl-CoA (R13479, EC 2.3.1.16). Catalysed by acetyl-CoA acyltransferase: CUJ90_02165.
9-Carboxy-6-methyl-3,7-dioxononanoyl-CoA <=> 7-Carboxy-4-methyl-5-oxoheptanoyl-CoA. 9-Carboxy-6-methyl-3,7-dioxononanoyl-CoA + CoA <=> 7-Carboxy-4-methyl-5-oxoheptanoyl-CoA + Acetyl-CoA (R13483, EC 2.3.1.16). Catalysed by acetyl-CoA acyltransferase: CUJ90_02165.
Guanidine <=> Carboxyguanidine. ATP + Guanidine + HCO3- <=> ADP + Orthophosphate + Carboxyguanidine (R13626, EC 6.3.4.26). Catalysed by urea/guanidine carboxylase: uca (CUJ90_03345).

Other genes on the map:
CUJ90_09365: 5-dehydro-4-deoxy-D-glucuronate isomerase [K01815; EC 5.3.1.17]
CUJ90_20435: ribose ABC transporter [K02431; EC 5.1.3.29]
fdx (CUJ90_06235): ISC system 2Fe-2S type ferredoxin [K04755]
sfnG (CUJ90_20710): dimethyl sulfone monooxygenase SfnG [K17228; EC 1.14.14.35]
CUJ90_22615: p-hydroxycinnamoyl CoA hydratase/lyase [K18383; EC 4.1.2.61]

This pathway is Microbial metabolism in diverse environments - Paraburkholderia terricola.
KEGG pathway pts01120

Modules complete in this genome:
Pentose phosphate pathway (Pentose phosphate cycle) (M00004)
Pentose phosphate pathway, oxidative phase, glucose-6P => ribulose-5P (M00006)
Pentose phosphate pathway, non-oxidative phase, fructose-6P => ribose-5P (M00007)
Entner-Doudoroff pathway, glucose-6P => glyceraldehyde-3P + pyruvate (M00008)
Assimilatory sulfate reduction, sulfate => H2S (M00176)
Homoprotocatechuate degradation, homoprotocatechuate => 2-oxohept-3-enedioate (M00533)
Dissimilatory nitrate reduction, nitrate => ammonia (M00530)
Benzoate degradation, benzoate => catechol / methylbenzoate => methylcatechol (M00551)
Catechol ortho-cleavage, catechol => 3-oxoadipate (M00568)
Phosphate acetyltransferase-acetate kinase pathway, acetyl-CoA => acetate (M00579)
CAM (Crassulacean acid metabolism), dark (M00168)
Reductive pentose phosphate cycle (Calvin cycle) (M00165)
Ectoine degradation, ectoine => aspartate (M00919)
Methylcitrate cycle (M00982)
